iECW_1372 (pascalaldo/bigg_models_data): genome-scale metabolic model of an organism or community that the file does not name
File iECW_1372.xml in the GitHub repository pascalaldo/bigg_models_data.

The model has 2783 reactions, 2367 metabolites and 1371 genes. Metabolites by compartment: cytosol 1123, extracellular space 769, periplasm 475.

Subsystems (reactions, genes):
- Exchange and demand reactions: 343, 0
- Transport, Inner Membrane: 326, 242
- Transport, Outer Membrane Porin: 271, 10
- Glycerophospholipid Metabolism: 246, 24
- Cofactor and Prosthetic Group Biosynthesis: 228, 190
- Alternate Carbon Metabolism: 199, 181
- Nucleotide Salvage Pathway: 141, 78
- Cell Envelope Biosynthesis: 132, 49
- Inorganic Ion Transport and Metabolism: 117, 79
- Lipopolysaccharide Biosynthesis / Recycling: 56, 43
- Exchange: 54, 6
- Membrane Lipid Metabolism: 52, 15
- Oxidative Phosphorylation: 49, 90
- Transport, Outer Membrane: 46, 26
- Arginine and Proline Metabolism: 41, 41
- Murein Recycling: 38, 29
- Unassigned: 28, 37
- Purine and Pyrimidine Biosynthesis: 26, 23
- Tyrosine, Tryptophan, and Phenylalanine Metabolism: 23, 24
- tRNA Charging: 22, 24
- Glycolysis/Gluconeogenesis: 22, 33
- Transport: 22, 13
- Reactions with no subsystem: 21, 12
- Transport Outer Membrane Porin: 21, 5
- Threonine and Lysine Metabolism: 19, 19
- Valine, Leucine, and Isoleucine Metabolism: 16, 15
- Aromatic Acid Breakdown: 16, 16
- Murein Biosynthesis: 15, 10
- Citric Acid Cycle: 14, 21
- Cysteine Metabolism: 14, 25
- Methionine Metabolism: 14, 13
- Glycine and Serine Metabolism: 14, 15
- Nitrogen Metabolism: 13, 16
- Pentose Phosphate Pathway: 12, 12
- Pyruvate Metabolism: 11, 32
- Alanine and Aspartate Metabolism: 10, 13
- Histidine Metabolism: 10, 9
- Methylglyoxal Metabolism: 9, 8
- Folate Metabolism: 9, 10
- 4 hydroxyphenylacetate catabolism: 9, 8
- Lipopolysaccharide Biosynthesis   Recycling: 9, 5
- Anaplerotic Reactions: 8, 10
- Transport Inner Membrane: 8, 8
- Inner Membrane: 7, 0
- Glutamate Metabolism: 5, 9
- Glyoxylate Metabolism: 4, 4
- Alternate Carbon source: 4, 6
- Lysine Metabolism: 3, 3
- penicillin breakdown: 3, 4
- Lipopolysaccharide Biosynthesis Recycling: 2, 6
- Alternate Carbon metabolism: 1, 2
- Transport Outer Membrane: 1, 4
- Histidine metabolism: 1, 0
- Translation: 1, 1
- Tyrosine metabolism: 1, 1
- Tryptophan metabolism: 1, 1
- Phenylalanine Metabolism: 1, 5
- purine metabolism: 1, 1

Biomass reaction E. coli biomass objective function (iJO1366) - WT - with 53.95 GAM estimate: 2.5e-05 [2Fe-2S] iron-sulfur cluster [cytosol] + 0.004957 phosphatidylethanolamine (dioctadec-11-enoyl, n-C18:1) [cytosol] + 0.008151 core oligosaccharide lipid A [extracellular space] + 0.025612 dCTP [cytosol] + 0.000223 2-Demethylmenaquinol 8 [cytosol] + 0.005381 two linked disacharide tetrapeptide murein units (uncrosslinked, middle of chain) [periplasm] + 7e-06 molybdopterin cytosine dinucleotide [cytosol] + 0.333448 L-Lysine [cytosol] + 2.4e-05 Co2+ [cytosol] + 2e-06 Biotin [cytosol] + 0.000168 Coenzyme A [cytosol] + 0.003805 Phosphatidylglycerol (dihexadec-9-enoyl, n-C16:1) [periplasm] + 0.000223 Siroheme [cytosol] + 0.008253 magnesium [cytosol] + 0.000223 S-Adenosyl-L-methionine [cytosol] + 0.000223 Menaquinol 8 [cytosol] + 0.000324 Zinc [cytosol] + 0.000248 [4Fe-4S] iron-sulfur cluster [cytosol] + 0.088988 L-Cysteine [cytosol] + 0.234232 L-Asparagine [cytosol] + 0.18569 potassium [cytosol] + 0.000223 5-Methyltetrahydrofolate [cytosol] + 0.000223 Reduced glutathione [cytosol] + 0.006744 Spermidine [cytosol] + 54.12 ATP [cytosol] + 0.000223 10-Formyltetrahydrofolate [cytosol] + 0.00229 cardiolipin (tetrahexadec-9-enoyl, n-C16:1) [periplasm] + 0.000673 three disacharide linked murein units (tetrapeptide crosslinked tetrapeptide (A2pm->D-ala) & tetrapeptide corsslinked tetrapeptide (A2pm->D-ala)) (middle of chain) [periplasm] + 0.000335 Nicotinamide adenine dinucleotide phosphate - reduced [cytosol] + 0.001345 two linked disacharide tripeptide murein units (uncrosslinked, middle of chain) [periplasm] + 0.129799 CTP [cytosol] + 0.031798 phosphatidylethanolamine (dihexadecanoyl, n-C16:0) [periplasm] + 0.004892 Phosphatidylglycerol (dihexadecanoyl, n-C16:0) [periplasm] + 0.255712 L-Glutamate [cytosol] + 0.000116 bis-molybdopterin guanine dinucleotide [cytosol] + 0.437778 L-Leucine [cytosol] + 0.024805 dTTP [cytosol] + 0.004952 Chloride [cytosol] + 0.004439 Phosphatidylglycerol (dihexadec-9-enoyl, n-C16:1) [cytosol] + 0.092056 L-Histidine [cytosol] + 0.149336 L-Methionine [cytosol] + 0.002944 cardiolipin (tetrahexadecanoyl, n-C16:0) [periplasm] + 0.009618 phosphatidylethanolamine (dihexadec-9enoyl, n-C16:1) [cytosol] + 0.000223 Adenosylcobalamin [cytosol] + 0.000605 two disacharide linked murein units, tripeptide crosslinked tetrapeptide (A2pm->D-ala) (middle of chain) [periplasm] + 0.246506 L-Threonine [cytosol] + 0.000674 Cu2+ [cytosol] + 0.234232 L-Aspartate [cytosol] + 0.00118 cardiolipin (tetraoctadec-11-enoyl, n-C18:1) [periplasm] + 0.004126 Sulfate [cytosol] + 0.055234 L-Tryptophan [cytosol] + 0.180021 L-Phenylalanine [cytosol] + 4.5e-05 Nicotinamide adenine dinucleotide - reduced [cytosol] + 0.000223 Pyridoxal 5'-phosphate [cytosol] + 7e-06 molybdopterin guanine dinucleotide [cytosol] + 0.140101 UTP [cytosol] + 0.005707 Phosphatidylglycerol (dihexadecanoyl, n-C16:0) [cytosol] + 9.8e-05 Succinyl-CoA [cytosol] + 3e-06 lipoate (protein bound) [cytosol] + 0.282306 L-Isoleucine [cytosol] + 0.005448 two disacharide linked murein units, tetrapeptide corsslinked tetrapeptide (A2pm->D-ala) (middle of chain) [periplasm] + 0.000112 Nicotinamide adenine dinucleotide phosphate [cytosol] + 0.000223 5,10-Methylenetetrahydrofolate [cytosol] + 0.000223 Riboflavin [cytosol] + 0.024805 dATP [cytosol] + 0.209684 L-Serine [cytosol] + 0.000658 Mn2+ [cytosol] + 0.012747 phosphatidylethanolamine (dioctadec-11-enoyl, n-C18:1) [periplasm] + 0.000223 Ubiquinol-8 [cytosol] + 0.000223 Heme O [cytosol] + 0.000223 Enterochelin [cytosol] + 0.000223 Thiamine diphosphate [cytosol] + 0.000279 Acetyl-CoA [cytosol] + 0.595297 Glycine [cytosol] + 0.000307 nickel [cytosol] + 0.000223 Flavin adenine dinucleotide oxidized [cytosol] + 48.7529 H2O [cytosol] + 0.03327 Putrescine [cytosol] + 5.5e-05 Undecaprenyl diphosphate [cytosol] + 0.001787 Nicotinamide adenine dinucleotide [cytosol] + 0.154187 Glycogen [cytosol] + 0.000223 Protoheme [cytosol] + 0.000223 5,6,7,8-Tetrahydrofolate [cytosol] + 0.002288 Phosphatidylglycerol (dioctadec-11-enoyl, n-C18:1) [cytosol] + 0.012366 phosphatidylethanolamine (dihexadecanoyl, n-C16:0) [cytosol] + 0.006388 Fe2+ [cytosol] + 0.133993 L-Tyrosine [cytosol] + 0.214798 L-Proline [cytosol] + 0.255712 L-Glutamine [cytosol] + 0.004952 Calcium [cytosol] + 0.025612 dGTP [cytosol] + 0.012379 Ammonium [cytosol] + 3.1e-05 Malonyl-CoA [cytosol] + 7e-06 Molybdate [cytosol] + 0.007428 Fe3+ [cytosol] + 0.024732 phosphatidylethanolamine (dihexadec-9enoyl, n-C16:1) [periplasm] + 0.209121 GTP [cytosol] + 0.499149 L-Alanine [cytosol] + 0.411184 L-Valine [cytosol] + 0.28742 L-Arginine [cytosol] + 0.001961 Phosphatidylglycerol (dioctadec-11-enoyl, n-C18:1) [periplasm] + 0.000223 chorismate [cytosol] => 53.95 ADP [cytosol] + 53.9459 Phosphate [cytosol] + 53.95 H+ [cytosol] + 0.749831 Diphosphate [cytosol]

Biomass reaction E. coli biomass objective function (iJO1366) - core - with 53.95 GAM estimate: 2.6e-05 [2Fe-2S] iron-sulfur cluster [cytosol] + 0.241055 L-Asparagine [cytosol] + 0.027017 dCTP [cytosol] + 0.094738 L-Histidine [cytosol] + 0.004338 Sulfate [cytosol] + 0.343161 L-Lysine [cytosol] + 2.5e-05 Co2+ [cytosol] + 0.000576 Coenzyme A [cytosol] + 0.000691 Mn2+ [cytosol] + 0.000323 nickel [cytosol] + 0.185265 L-Phenylalanine [cytosol] + 0.008675 magnesium [cytosol] + 0.019456 KDO(2)-lipid IV(A) [extracellular space] + 0.000223 S-Adenosyl-L-methionine [cytosol] + 0.513689 L-Alanine [cytosol] + 0.09158 L-Cysteine [cytosol] + 0.195193 potassium [cytosol] + 0.00026 [4Fe-4S] iron-sulfur cluster [cytosol] + 0.026166 dTTP [cytosol] + 54.1248 ATP [cytosol] + 0.000709 Cu2+ [cytosol] + 0.026166 dATP [cytosol] + 0.045946 phosphatidylethanolamine (dihexadecanoyl, n-C16:0) [periplasm] + 0.000223 5,6,7,8-Tetrahydrofolate [cytosol] + 0.26316 L-Glutamate [cytosol] + 0.02106 phosphatidylethanolamine (dihexadec-9enoyl, n-C16:1) [periplasm] + 0.005205 Chloride [cytosol] + 0.153686 L-Methionine [cytosol] + 0.054154 phosphatidylethanolamine (dihexadec-9enoyl, n-C16:1) [cytosol] + 0.000122 bis-molybdopterin guanine dinucleotide [cytosol] + 0.253687 L-Threonine [cytosol] + 0.000223 10-Formyltetrahydrofolate [cytosol] + 0.000223 Thiamine diphosphate [cytosol] + 5.5e-05 Undecaprenyl diphosphate [cytosol] + 0.133508 CTP [cytosol] + 48.6015 H2O [cytosol] + 0.221055 L-Proline [cytosol] + 0.007808 Fe3+ [cytosol] + 0.295792 L-Arginine [cytosol] + 0.290529 L-Isoleucine [cytosol] + 0.000447 Nicotinamide adenine dinucleotide phosphate [cytosol] + 0.423162 L-Valine [cytosol] + 0.000223 Riboflavin [cytosol] + 0.215792 L-Serine [cytosol] + 0.241055 L-Aspartate [cytosol] + 0.612638 Glycine [cytosol] + 0.000223 Siroheme [cytosol] + 0.056843 L-Tryptophan [cytosol] + 0.000223 Flavin adenine dinucleotide oxidized [cytosol] + 0.001831 Nicotinamide adenine dinucleotide [cytosol] + 7e-06 Molybdate [cytosol] + 0.000223 Protoheme [cytosol] + 0.017868 phosphatidylethanolamine (dihexadecanoyl, n-C16:0) [cytosol] + 0.006715 Fe2+ [cytosol] + 0.137896 L-Tyrosine [cytosol] + 2e-06 Biotin [cytosol] + 0.26316 L-Glutamine [cytosol] + 0.005205 Calcium [cytosol] + 0.027017 dGTP [cytosol] + 0.013013 Ammonium [cytosol] + 0.000223 5,10-Methylenetetrahydrofolate [cytosol] + 0.013894 two disacharide linked murein units, pentapeptide crosslinked tetrapeptide (A2pm->D-ala) (middle of chain) [periplasm] + 0.144104 UTP [cytosol] + 0.450531 L-Leucine [cytosol] + 0.000223 Pyridoxal 5'-phosphate [cytosol] + 0.000341 Zinc [cytosol] + 0.000223 2-Octaprenyl-6-hydroxyphenol [cytosol] + 0.215096 GTP [cytosol] => 53.95 ADP [cytosol] + 53.9457 Phosphate [cytosol] + 53.95 H+ [cytosol] + 0.773903 Diphosphate [cytosol]